AGORA2 Streptococcus agalactiae FSL C1 487: Valine, leucine, and isoleucine metabolism
Organism: Streptococcus agalactiae FSL C1 487
11 reactions and 5 genes.

reaction | equation | compartment | EC | gene rule | PMID
ACLS: acetolactate synthase | H+ + 2 Pyruvate -> (S)-2-Acetolactate + CO2 | cytosol | 2.2.1.6 | WP_017643208.1 | -
ACLS_a: pyruvatethiamin diphosphate acetaldehydetransferase | H+ + Pyruvate + Thiamine diphosphate -> CO2 + Hydroxy ethyl Thiamin diphosphate | cytosol | 2.2.1.6 | SAG0007_RS112925 or WP_017643208.1 | -
HIBD: 3 hydroxyisobutyrate dehydrogenase | 3-hydroxy-2-methylpropanoate + NAD+ -> 2-methyl-3-oxopropanoate + H+ + NADH | cytosol | 1.1.1.31 | SAG0007_RS118320 | -
ILETA: Isoleucine Transaminase | 2-Oxoglutarate + L-isoleucine <-> 3-methyl-2-oxopentanoate + L-glutamate | cytosol | 2.6.1.42 | 1154771.3.590_18.peg | -
OIVD3: 2-oxoisovalerate dehydrogenase (acylating; 3-methyl-2-oxopentanoate) | 3-methyl-2-oxopentanoate + CoA + NAD+ -> 2-methylbutanoyl-CoA(4-) + CO2 + NADH | cytosol | 1.2.1.25 | - | -
LEUTA: Leucine Transaminase | 2-Oxoglutarate + L-leucine <-> 4-methyl-2-oxopentanoate + L-glutamate | cytosol | 2.6.1.42, 2.6.1.6, 2.6.1.67 | 1154771.3.590_18.peg | -
OIVD1r: 2-oxoisovalerate dehydrogenase (acylating; 4-methyl-2-oxopentaoate) | 4-methyl-2-oxopentanoate + CoA + NAD+ <-> CO2 + Isovaleryl-CoA + NADH | cytosol | 1.2.1.25 | - | -
VALTA: Valine Transaminase | 2-Oxoglutarate + L-valine <-> 3-methyl-2-oxobutanoate + L-glutamate | cytosol | 2.6.1.42, 2.6.1.6 | 1154771.3.590_18.peg | -
KARA2: ketol-acid reductoisomerase (2-Acetolactate) | (S)-2-Aceto-2-hydroxybutanoate + H+ + NADPH <-> (R)-2,3-Dihydroxy-3-methylpentanoate + NADP+ | cytosol | 1.1.1.86 | - | -
DHAD2: Dihydroxy-acid dehydratase (2,3-dihydroxy-3-methylpentanoate) | (R)-2,3-Dihydroxy-3-methylpentanoate -> 3-methyl-2-oxopentanoate + H2O | cytosol | 4.2.1.9 | - | -
MMCOAHL: (2R,3S)-2-methylmalyl-CoA hydro-lyase (2-methylfumaryl-CoA-forming) | L-erythro-3-Methylmalyl-CoA <-> H2O + H+ + Mesaconyl-CoA | cytosol | - | WP_000667365.1 | -

Genes: WP_017643208.1, SAG0007_RS112925, SAG0007_RS118320, 1154771.3.590_18.peg, WP_000667365.1